pyrimidine deoxyribonucleotides biosynthesis from CTP in an organism or community that the file does not name
Subsystem of Model Exported from COBRA Toolbox (sybirg/S12_gem), a genome-scale metabolic model of an organism or community that the file does not name. It holds 5 reactions and 5 genes.

reaction | equation | compartment | EC | gene rule | PMID
CDPREDUCT-RXN: CDP reductase | CDP + Red-Thioredoxin -> dCDP + Ox-Thioredoxin + H2O | unknownCompartment1 | - | RPPX_RS03265 | -
DCDPKIN-RXN: dCDP kinase | ATP + dCDP -> ADP + dCTP | unknownCompartment1 | - | RPPX_RS04865 or RPPX_RS15250 | -
THYMIDYLATESYN-RXN: dTMP synthase;thymidylate synthase;5,10-methylenetetrahydrofolate:dUMP C-methyltransferase | dUMP + (-)CH2H4folate -> DIHYDROFOLATE-GLU-N + dTMP | unknownCompartment1 | - | RPPX_RS10795 | -
DTMPKI-RXN: thymidylate kinase;dTMP kinase | ATP + dTMP -> ADP + dTDP | unknownCompartment1 | - | RPPX_RS17065 | -
DTDPKIN-RXN: dTDP kinase | ATP + dTDP -> ADP + dTTP | unknownCompartment1 | - | RPPX_RS04865 or RPPX_RS15250 | -